# Chloroalkane and chloroalkene degradation - Clostridium sp. LQ25
KEGG pathway clol00625
Organism: Clostridium sp. LQ25 (Prokaryotes > Bacteria > Clostridia > Clostridium)
Genes are placed on KEGG's reference pathway by orthology. The organism may not use every step.
Only part of this genome's gene assignments is listed here.
Class: Metabolism > Xenobiotics biodegradation and metabolism

Reactions
- Acetylene => Ethylene. Acetylene + Reduced ferredoxin + 2 H+ + ATP + H2O <=> Ethylene + Oxidized ferredoxin + ADP + Orthophosphate (R05496, EC 1.18.6.1). Catalysed by nitrogenase iron protein NifH: nifH (ONV75_17660).
